One subsystem of Gut microbiome atlas model msp_1747, a genome-scale metabolic model of Faecalicatena fissicatena (metagenomic species pangenome msp_1747): 4 reactions.
The model file names no subsystems; reactions are grouped by the subsystem or pathway that their identifiers have in BiGG, VMH, KEGG or MetaCyc, so a group may be only a fragment of its pathway.

- 2-Oxoglutarate + dTDP-4-amino-4,6-dideoxy-D-glucose => L-Glutamate + dTDP-4-oxo-6-deoxy-D-glucose in the cytosol. dTDP-4-amino-4,6-dideoxy-D-glucose:2-oxoglutarate aminotransferase (EC 2.6.1.33), no gene assigned.
- 2-Oxoglutarate + dTDP-3-amino-3,6-dideoxy-D-glucose => L-Glutamate + dTDP-3-oxo-6-deoxy-D-glucose in the cytosol. rxn04285 (EC 2.6.1.89), no gene assigned.
- 2-Oxoglutarate + dTDP-3-amino-3,4,6-trideoxy-D-glucose => L-Glutamate + dTDP-3-oxo-4,6-dideoxy-D-glucose in the cytosol. rxn04288 (EC 2.6.1.-), no gene assigned.
- NADPH + H+ + dTDP-3,4-dioxo-2,6-dideoxy-D-glucose <=> NADP + dTDP-4-oxo-2,6-dideoxy-D-glucose in the cytosol. dTDP-4-oxo-2,6-dideoxy-D-glucose:NADP+ 3-oxidoreductase (EC 1.1.1.-), no gene assigned.

Subsystem: Polyketide sugar unit biosynthesis